Cardiolipin Biosynthesis CL(15:0/i-18:0/19:0/a-25:0) (SMP0223349)

Organism: Homo sapiens
Category: Metabolite Pathway / Metabolic

Summary
Cardiolipin (CL) is an important component of the inner mitochondrial membrane where it constitutes about 20% of the total lipid composition. It is essential for the optimal function of numerous enzymes that are involved in mitochondrial energy metabolism (Wikipedia). Cardiolipin biosynthesis occurs mainly in the mitochondria, but there also exists an alternative synthesis route for CDP-diacylglycerol that takes place in the endoplasmic reticulum. This second route may supplement this pathway. All membrane-localized enzymes are coloured dark green in the image. First, dihydroxyacetone phosphate (or glycerone phosphate) from glycolysis is used by the cytosolic enzyme glycerol-3-phosphate dehydrogenase [NAD(+)] to synthesize sn-glycerol 3-phosphate. Second, the mitochondrial outer membrane enzyme glycerol-3-phosphate acyltransferase esterifies an acyl-group to the sn-1 position of sn-glycerol 3-phosphate to form 1-acyl-sn-glycerol 3-phosphate (lysophosphatidic acid or LPA). Third, the enzyme 1-acyl-sn-glycerol-3-phosphate acyltransferase converts LPA into phosphatidic acid (PA or 1,2-diacyl-sn-glycerol 3-phosphate) by esterifying an acyl-group to the sn-2 position of the glycerol backbone. PA is then transferred to the inner mitochondrial membrane to continue cardiolipin synthesis. Fourth, magnesium-dependent phosphatidate cytidylyltransferase catalyzes the conversion of PA into CDP-diacylglycerol. Fifth, CDP-diacylglycerol--glycerol-3-phosphate 3-phosphatidyltransferase synthesizes phosphatidylglycerophosphate (PGP). Sixth, phosphatidylglycerophosphatase and protein-tyrosine phosphatase dephosphorylates PGP to form phosphatidylglycerol (PG). Last, cardiolipin synthase catalyzes the synthesis of cardiolipin by transferring a phosphatidyl group from a second CDP-diacylglycerol to PG. It requires a divalent metal cation cofactor.

Reactions among these elements
1. Dihydroxyacetone phosphate + NADH => Glycerol 3-phosphate + NAD; enzyme: Glycerol-3-phosphate dehydrogenase [NAD(+)], cytoplasmic (GPD1)
2. CDP-DG(15:0/15:0) + Glycerol 3-phosphate => PGP(15:0/15:0) + Cytidine monophosphate; enzyme: CDP-diacylglycerol--glycerol-3-phosphate 3-phosphatidyltransferase, mitochondrial

Proteins
Glycerol-3-phosphate dehydrogenase [NAD(+)], cytoplasmic (GPD1, P21695); 1-Acyl-sn-glycerol-3-phosphate acyltransferase epsilon (AGPAT5, Q9NUQ2); Phosphatidate cytidylyltransferase 2 (CDS2, O95674); CDP-diacylglycerol--glycerol-3-phosphate 3-phosphatidyltransferase, mitochondrial (PGS1, Q32NB8); Phosphatidylglycerophosphatase and protein-tyrosine phosphatase 1 (PTPMT1, Q8WUK0); Cardiolipin synthase (CRLS1, Q9UJA2); Glycerol-3-phosphate acyltransferase

Genes in the diagram
GPAM

Metabolites
CDP-DG(15:0/15:0); Coenzyme A; Cytidine monophosphate; Cytidine triphosphate; Dihydroxyacetone phosphate; Glycerol 3-phosphate; Hydrogen Ion; LysoPA(15:0/0:0); NAD; NADH; Oleoyl-CoA; PA(15:0/15:0); PG(16:0/16:0); PGP(15:0/15:0); Phosphate; Pyrophosphate; Tetradecanoyl-CoA ; Water

References
PMID 16678169, PMID 21173190, PMID 22409430, PMID 16460752, PMID 24549054, PMID 7772607, PMID 14702039, PMID 17974005